Fatty acid synthesis in Escherichia coli HM26
Subsystem of AGORA2 Escherichia coli HM26, a genome-scale metabolic model of Escherichia coli HM26, version 2.01. It holds 132 reactions and 13 genes.

reaction | equation | compartment | EC | gene rule | PMID
10-methyl-trans-undec-2-enoyl-ACPNAD+ oxidoreductase (A-specific) | 10-methyl-trans-undec-2-enoyl-ACP + H+ + NADH -> 10-methyl-undecanoyl-ACP + NAD+ | cytosol | 1.3.1.9 | HM26_RS12780 | -
10-methyl-undecanoyl-ACPmalonyl-[acyl-carrier-protein] C-acyltransferase (decarboxylating) | 10-methyl-undecanoyl-ACP + H+ + Malonyl-[acyl-carrier protein] -> 12-methyl-3-oxo-tridecanoyl-ACP + acyl carrier protein + CO2 | cytosol | 2.3.1.41 | HM26_RS13020 and HM26_RS13040 | -
12-methyl-3-oxo-tridecanoyl-ACPNADP+ oxidoreductase | 12-methyl-3-oxo-tridecanoyl-ACP + H+ + NADPH <-> 12-methyl-3-hydroxy-tridecanoyl-ACP + NADP+ | cytosol | 1.1.1.100 | HM26_RS00945 or HM26_RS13030 | -
Fatty-acyl-ACP synthase (n-C14:0ACP), reversed | acyl carrier protein + CO2 + H2O + Myristoyl-ACP (n-C14:0ACP) + 2 NADP+ -> Dodecanoyl-ACP (n-C12:0ACP) + 3 H+ + Malonyl-[acyl-carrier protein] + 2 NADPH | cytosol | - | - | -
3-oxoacyl-[acyl-carrier-protein] synthase (n-C14:0) | Dodecanoyl-ACP (n-C12:0ACP) + H+ + Malonyl-[acyl-carrier protein] -> 3-Oxotetradecanoyl-[acyl-carrier protein] + acyl carrier protein + CO2 | cytosol | 2.3.1.41 | (HM26_RS13040 and HM26_RS13020) or HM26_RS06505 | -
3-oxoacyl-[acyl-carrier-protein] reductase (n-C14:0) | 3-Oxotetradecanoyl-[acyl-carrier protein] + H+ + NADPH <-> (R)-3-Hydroxytetradecanoyl-[acyl-carrier protein] + NADP+ | cytosol | 1.1.1.100 | HM26_RS13030 or HM26_RS00945 | -
3-hydroxyacyl-[acyl-carrier-protein] dehydratase (n-C14:0) | (R)-3-Hydroxytetradecanoyl-[acyl-carrier protein] -> H2O + trans-Tetradec-2-enoyl-[acyl-carrier protein] | cytosol | 4.2.1.59 | - | -
enoyl-[acyl-carrier-protein] reductase (NADH) (n-C14:0) | H+ + NADH + trans-Tetradec-2-enoyl-[acyl-carrier protein] -> Myristoyl-ACP (n-C14:0ACP) + NAD+ | cytosol | 1.3.1.9 | HM26_RS12780 | -
3-oxoacyl-[acyl-carrier-protein] synthase (n-C16:0) | H+ + Malonyl-[acyl-carrier protein] + Myristoyl-ACP (n-C14:0ACP) -> 3-Oxohexadecanoyl-[acyl-carrier protein] + acyl carrier protein + CO2 | cytosol | 2.3.1.41 | (HM26_RS13040 and HM26_RS13020) or HM26_RS06505 | -
3-oxoacyl-[acyl-carrier-protein] reductase (n-C16:0) | 3-Oxohexadecanoyl-[acyl-carrier protein] + H+ + NADPH <-> R-3-hydroxypalmitoyl-[acyl-carrier protein] + NADP+ | cytosol | 1.1.1.100 | HM26_RS13030 or HM26_RS00945 | -
3-hydroxyacyl-[acyl-carrier-protein] dehydratase (n-C16:0) | R-3-hydroxypalmitoyl-[acyl-carrier protein] -> H2O + trans-Hexadec-2-enoyl-[acyl-carrier protein] | cytosol | 4.2.1.59 | - | -
enoyl-[acyl-carrier-protein] reductase (NADH) (n-C16:0) | H+ + NADH + trans-Hexadec-2-enoyl-[acyl-carrier protein] -> NAD+ + Palmitoyl-ACP (n-C16:0ACP) | cytosol | 1.3.1.9 | HM26_RS12780 | -
3-oxoacyl-[acyl-carrier-protein] synthase (n-C18:0) | H+ + Malonyl-[acyl-carrier protein] + Palmitoyl-ACP (n-C16:0ACP) -> 3-Oxooctadecanoyl-[acyl-carrier protein] + acyl carrier protein + CO2 | cytosol | 2.3.1.41 | HM26_RS13020 and HM26_RS13040 | -
3-oxoacyl-[acyl-carrier-protein] reductase (n-C18:0) | 3-Oxooctadecanoyl-[acyl-carrier protein] + H+ + NADPH <-> (R)-3-Hydroxyoctadecanoyl-[acyl-carrier protein] + NADP+ | cytosol | 1.1.1.100 | HM26_RS13030 or HM26_RS00945 | -
3-hydroxyacyl-[acyl-carrier-protein] dehydratase (n-C18:0) | (R)-3-Hydroxyoctadecanoyl-[acyl-carrier protein] -> H2O + trans-octadec-2-enoyl-[acyl-carrier protein] | cytosol | 4.2.1.59 | - | -
enoyl-[acyl-carrier-protein] reductase (NADH) (n-C18:0) | H+ + NADH + trans-octadec-2-enoyl-[acyl-carrier protein] -> NAD+ + Octadecanoyl-ACP (n-C18:0ACP) | cytosol | 1.3.1.9 | HM26_RS12780 | -
3-oxoacyl-[acyl-carrier-protein] synthase (n-C10:0) | H+ + Malonyl-[acyl-carrier protein] + Octanoyl-ACP (n-C8:0ACP) -> 3-Oxodecanoyl-[acyl-carrier protein] + acyl carrier protein + CO2 | cytosol | 2.3.1.41 | (HM26_RS13040 and HM26_RS13020) or HM26_RS06505 | -
3-oxoacyl-[acyl-carrier-protein] reductase (n-C10:0) | 3-Oxodecanoyl-[acyl-carrier protein] + H+ + NADPH <-> (R)-3-Hydroxydecanoyl-[acyl-carrier protein] + NADP+ | cytosol | 1.1.1.100 | HM26_RS13030 or HM26_RS00945 | -
3-hydroxyacyl-[acyl-carrier-protein] dehydratase (n-C10:0) | (R)-3-Hydroxydecanoyl-[acyl-carrier protein] -> H2O + trans-Dec-2-enoyl-[acyl-carrier protein] | cytosol | 4.2.1.59 | - | -
enoyl-[acyl-carrier-protein] reductase (NADH) (n-C10:0) | H+ + NADH + trans-Dec-2-enoyl-[acyl-carrier protein] -> Decanoyl-ACP (n-C10:0ACP) + NAD+ | cytosol | 1.3.1.9 | HM26_RS12780 | -
3-oxoacyl-[acyl-carrier-protein] synthase (n-C12:0) | Decanoyl-ACP (n-C10:0ACP) + H+ + Malonyl-[acyl-carrier protein] -> 3-Oxododecanoyl-[acyl-carrier protein] + acyl carrier protein + CO2 | cytosol | 2.3.1.41 | (HM26_RS13040 and HM26_RS13020) or HM26_RS06505 | -
3-oxoacyl-[acyl-carrier-protein] reductase (n-C12:0) | 3-Oxododecanoyl-[acyl-carrier protein] + H+ + NADPH <-> (R)-3-Hydroxydodecanoyl-[acyl-carrier protein] + NADP+ | cytosol | 1.1.1.100 | HM26_RS00945 or HM26_RS13030 | -
3-hydroxyacyl-[acyl-carrier-protein] dehydratase (n-C12:0) | (R)-3-Hydroxydodecanoyl-[acyl-carrier protein] -> H2O + trans-Dodec-2-enoyl-[acyl-carrier protein] | cytosol | 4.2.1.59 | - | -
enoyl-[acyl-carrier-protein] reductase (NADH) (n-C12:0) | H+ + NADH + trans-Dodec-2-enoyl-[acyl-carrier protein] -> Dodecanoyl-ACP (n-C12:0ACP) + NAD+ | cytosol | 1.3.1.9 | HM26_RS12780 | -
10-methyl-dodecanoyl-ACPmalonyl-[acyl-carrier-protein] C-acyltransferase (decarboxylating) | 10-methyl-dodecanoyl-ACP + H+ + Malonyl-[acyl-carrier protein] -> 12-methyl-3-oxo-tetra-decanoyl-ACP + acyl carrier protein + CO2 | cytosol | 2.3.1.41 | HM26_RS13040 and HM26_RS13020 | -
12-methyl-3-oxo-tetra-decanoyl-ACPNADP+ oxidoreductase | 12-methyl-3-oxo-tetra-decanoyl-ACP + H+ + NADPH <-> 12-methyl-3-hydroxy-tetra-decanoyl-ACP + NADP+ | cytosol | 1.1.1.100 | HM26_RS13030 or HM26_RS00945 | -
12-methyl-3-hydroxy-tetra-decanoyl-ACP hydro-lyase | 12-methyl-3-hydroxy-tetra-decanoyl-ACP -> 12-methyl-trans-tetra-dec-2-enoyl-ACP + H2O | cytosol | 4.2.1.59 | - | -
12-methyl-trans-tetra-dec-2-enoyl-ACPNAD+ oxidoreductase (A-specific) | 12-methyl-trans-tetra-dec-2-enoyl-ACP + H+ + NADH -> 12-methyl-tetra-decanoyl-ACP + NAD+ | cytosol | 1.3.1.9 | HM26_RS12780 | -
12-methyl-tetra-decanoyl-ACPmalonyl-[acyl-carrier-protein] C-acyltransferase (decarboxylating) | 12-methyl-tetra-decanoyl-ACP + H+ + Malonyl-[acyl-carrier protein] -> 14-methyl-3-oxo-hexa-decanoyl-ACP + acyl carrier protein + CO2 | cytosol | 2.3.1.41 | HM26_RS13040 and HM26_RS13020 | -
14-methyl-3-oxo-hexa-decanoyl-ACPNADP+ oxidoreductase | 14-methyl-3-oxo-hexa-decanoyl-ACP + H+ + NADPH <-> 14-methyl-3-hydroxy-hexa-decanoyl-ACP + NADP+ | cytosol | 1.1.1.100 | HM26_RS00945 or HM26_RS13030 | -
14-methyl-3-hydroxy-hexa-decanoyl-ACP hydro-lyase | 14-methyl-3-hydroxy-hexa-decanoyl-ACP -> 14-methyl-trans-hexa-dec-2-enoyl-ACP + H2O | cytosol | 4.2.1.59 | - | -
14-methyl-trans-hexa-dec-2-enoyl-ACPNAD+ oxidoreductase (A-specific) | 14-methyl-trans-hexa-dec-2-enoyl-ACP + H+ + NADH -> 14-methyl-hexa-decanoyl-ACP + NAD+ | cytosol | 1.3.1.9 | HM26_RS12780 | -
11-methyl-dodecanoyl-ACPmalonyl-[acyl-carrier-protein] C-acyltransferase (decarboxylating) | 11-methyl-dodecanoyl-ACP + H+ + Malonyl-[acyl-carrier protein] -> 13-methyl-3-oxo-tetra-decanoyl-ACP + acyl carrier protein + CO2 | cytosol | 2.3.1.41 | HM26_RS13020 and HM26_RS13040 | -
13-methyl-3-oxo-tetra-decanoyl-ACPNADP+ oxidoreductase | 13-methyl-3-oxo-tetra-decanoyl-ACP + H+ + NADPH <-> 13-methyl-3-hydroxy-tetra-decanoyl-ACP + NADP+ | cytosol | 1.1.1.100 | HM26_RS00945 or HM26_RS13030 | -
13-methyl-3-hydroxy-tetra-decanoyl-ACP hydro-lyase | 13-methyl-3-hydroxy-tetra-decanoyl-ACP -> 13-methyl-trans-tetra-dec-2-enoyl-ACP + H2O | cytosol | 4.2.1.59 | - | -
13-methyl-trans-tetra-dec-2-enoyl-ACPNAD+ oxidoreductase (A-specific) | 13-methyl-trans-tetra-dec-2-enoyl-ACP + H+ + NADH -> 13-methyl-tetra-decanoyl-ACP + NAD+ | cytosol | 1.3.1.9 | HM26_RS12780 | -
13-methyl-tetra-decanoyl-ACPmalonyl-[acyl-carrier-protein] C-acyltransferase (decarboxylating) | 13-methyl-tetra-decanoyl-ACP + H+ + Malonyl-[acyl-carrier protein] -> 15-methyl-3-oxo-hexa-decanoyl-ACP + acyl carrier protein + CO2 | cytosol | 2.3.1.41 | HM26_RS13040 and HM26_RS13020 | -
15-methyl-3-oxo-hexa-decanoyl-ACPNADP+ oxidoreductase | 15-methyl-3-oxo-hexa-decanoyl-ACP + H+ + NADPH <-> 15-methyl-3-hydroxy-hexa-decanoyl-ACP + NADP+ | cytosol | 1.1.1.100 | HM26_RS00945 or HM26_RS13030 | -
15-methyl-3-hydroxy-hexa-decanoyl-ACP hydro-lyase | 15-methyl-3-hydroxy-hexa-decanoyl-ACP -> 15-methyl-trans-hexa-dec-2-enoyl-ACP + H2O | cytosol | 4.2.1.59 | - | -
15-methyl-trans-hexa-dec-2-enoyl-ACPNAD+ oxidoreductase (A-specific) | 15-methyl-trans-hexa-dec-2-enoyl-ACP + H+ + NADH -> 15-methyl-hexa-decanoyl-ACP + NAD+ | cytosol | 1.3.1.9 | HM26_RS12780 | -
12-methyl-tridecanoyl-ACPmalonyl-[acyl-carrier-protein] C-acyltransferase (decarboxylating) | 12-methyl-tridecanoyl-ACP + H+ + Malonyl-[acyl-carrier protein] -> 14-methyl-3-oxo-pentadecanoyl-ACP + acyl carrier protein + CO2 | cytosol | 2.3.1.41 | HM26_RS13040 and HM26_RS13020 | -
14-methyl-3-oxo-pentadecanoyl-ACPNADP+ oxidoreductase | 14-methyl-3-oxo-pentadecanoyl-ACP + H+ + NADPH <-> 14-methyl-3-hydroxy-pentadecanoyl-ACP + NADP+ | cytosol | 1.1.1.100 | HM26_RS00945 or HM26_RS13030 | -
2-methylpropionyl-ACPmalonyl-[acyl-carrier-protein] C-acyltransferase (decarboxylating) | 2-methylpropionyl-ACP,isobutyryl-ACP + H+ + Malonyl-[acyl-carrier protein] -> 4-methyl-3-oxo-pentanoyl-ACP + acyl carrier protein + CO2 | cytosol | 2.3.1.41 | HM26_RS13040 and HM26_RS13020 | -
4-methyl-3-oxo-pentanoyl-ACPNADP+ oxidoreductase | 4-methyl-3-oxo-pentanoyl-ACP + H+ + NADPH <-> 4-methyl-3-hydroxy-pentanoyl-ACP + NADP+ | cytosol | 1.1.1.100 | HM26_RS00945 or HM26_RS13030 | -
3-methylbutanoyl-ACPmalonyl-[acyl-carrier-protein] C-acyltransferase (decarboxylating) | 3-methylbutanoyl-ACP,isovaleryl-ACP + H+ + Malonyl-[acyl-carrier protein] -> 5-methyl-3-oxo-hexanoyl-ACP + acyl carrier protein + CO2 | cytosol | 2.3.1.41 | HM26_RS13020 and HM26_RS13040 | -
5-methyl-3-oxo-hexanoyl-ACPNADP+ oxidoreductase | 5-methyl-3-oxo-hexanoyl-ACP + H+ + NADPH <-> 5-methyl-3-hydroxy-hexanoyl-ACP + NADP+ | cytosol | 1.1.1.100 | HM26_RS00945 or HM26_RS13030 | -
5-methyl-3-hydroxy-hexanoyl-ACP hydro-lyase | 5-methyl-3-hydroxy-hexanoyl-ACP -> 5-methyl-trans-hex-2-enoyl-ACP + H2O | cytosol | 4.2.1.59 | - | -
5-methyl-trans-hex-2-enoyl-ACPNAD+ oxidoreductase (A-specific) | 5-methyl-trans-hex-2-enoyl-ACP + H+ + NADH -> 5-methyl-hexanoyl-ACP + NAD+ | cytosol | 1.3.1.9 | HM26_RS12780 | -
5-methyl-hexanoyl-ACPmalonyl-[acyl-carrier-protein] C-acyltransferase (decarboxylating) | 5-methyl-hexanoyl-ACP + H+ + Malonyl-[acyl-carrier protein] -> 7-methyl-3-oxo-octanoyl-ACP + acyl carrier protein + CO2 | cytosol | 2.3.1.41 | HM26_RS13040 and HM26_RS13020 | -
7-methyl-3-oxo-octanoyl-ACPNADP+ oxidoreductase | 7-methyl-3-oxo-octanoyl-ACP + H+ + NADPH <-> 7-methyl-3-hydroxy-octanoyl-ACP + NADP+ | cytosol | 1.1.1.100 | HM26_RS00945 or HM26_RS13030 | -
7-methyl-3-hydroxy-octanoyl-ACP hydro-lyase | 7-methyl-3-hydroxy-octanoyl-ACP -> 7-methyl-trans-oct-2-enoyl-ACP + H2O | cytosol | 4.2.1.59 | - | -
7-methyl-trans-oct-2-enoyl-ACPNAD+ oxidoreductase (A-specific) | 7-methyl-trans-oct-2-enoyl-ACP + H+ + NADH -> 7-methyl-octanoyl-ACP + NAD+ | cytosol | 1.3.1.9 | HM26_RS12780 | -
7-methyl-octanoyl-ACPmalonyl-[acyl-carrier-protein] C-acyltransferase (decarboxylating) | 7-methyl-octanoyl-ACP + H+ + Malonyl-[acyl-carrier protein] -> 9-methyl-3-oxo-decanoyl-ACP + acyl carrier protein + CO2 | cytosol | 2.3.1.41 | HM26_RS13040 and HM26_RS13020 | -
9-methyl-3-oxo-decanoyl-ACPNADP+ oxidoreductase | 9-methyl-3-oxo-decanoyl-ACP + H+ + NADPH <-> 9-methyl-3-hydroxy-decanoyl-ACP + NADP+ | cytosol | 1.1.1.100 | HM26_RS13030 or HM26_RS00945 | -
9-methyl-3-hydroxy-decanoyl-ACP hydro-lyase | 9-methyl-3-hydroxy-decanoyl-ACP -> 9-methyl-trans-dec-2-enoyl-ACP + H2O | cytosol | 4.2.1.59 | - | -
9-methyl-trans-dec-2-enoyl-ACPNAD+ oxidoreductase (A-specific) | 9-methyl-trans-dec-2-enoyl-ACP + H+ + NADH -> 9-methyl-decanoyl-ACP + NAD+ | cytosol | 1.3.1.9 | HM26_RS12780 | -
9-methyl-decanoyl-ACPmalonyl-[acyl-carrier-protein] C-acyltransferase (decarboxylating) | 9-methyl-decanoyl-ACP + H+ + Malonyl-[acyl-carrier protein] -> 11-methyl-3-oxo-dodecanoyl-ACP + acyl carrier protein + CO2 | cytosol | 2.3.1.41 | HM26_RS13020 and HM26_RS13040 | -
11-methyl-3-oxo-dodecanoyl-ACPNADP+ oxidoreductase | 11-methyl-3-oxo-dodecanoyl-ACP + H+ + NADPH <-> 11-methyl-3-hydroxy-dodecanoyl-ACP + NADP+ | cytosol | 1.1.1.100 | HM26_RS00945 or HM26_RS13030 | -
11-methyl-3-hydroxy-dodecanoyl-ACP hydro-lyase | 11-methyl-3-hydroxy-dodecanoyl-ACP -> 11-methyl-trans-dodec-2-enoyl-ACP + H2O | cytosol | 4.2.1.59 | - | -
11-methyl-trans-dodec-2-enoyl-ACPNAD+ oxidoreductase (A-specific) | 11-methyl-trans-dodec-2-enoyl-ACP + H+ + NADH -> 11-methyl-dodecanoyl-ACP + NAD+ | cytosol | 1.3.1.9 | HM26_RS12780 | -
4-methyl-3-oxo-hexanoyl-ACPmalonyl-[acyl-carrier-protein] C-acyltransferase (decarboxylating) | 2-methylbutanoyl-ACP,2-methylbutyryl-ACP + H+ + Malonyl-[acyl-carrier protein] -> 4-methyl-3-oxo-hexanoyl-ACP + acyl carrier protein + CO2 | cytosol | 2.3.1.41 | HM26_RS13020 and HM26_RS13040 | -
4-methyl-3-oxo-hexanoyl-ACPNADP+ oxidoreductase | 4-methyl-3-oxo-hexanoyl-ACP + H+ + NADPH <-> 4-methyl-3-hydroxy-hexanoyl-ACP + NADP+ | cytosol | 1.1.1.100 | HM26_RS13030 or HM26_RS00945 | -
4-methyl-3-hydroxy-hexanoyl-ACP hydro-lyase | 4-methyl-3-hydroxy-hexanoyl-ACP -> 4-methyl-trans-hex-2-enoyl-ACP + H2O | cytosol | 4.2.1.59 | - | -
4-methyl-trans-hex-2-enoyl-ACPNAD+ oxidoreductase (A-specific) | 4-methyl-trans-hex-2-enoyl-ACP + H+ + NADH -> 4-methyl-hexanoyl-ACP + NAD+ | cytosol | 1.3.1.9 | HM26_RS12780 | -
4-methyl-hexanoyl-ACPmalonyl-[acyl-carrier-protein] C-acyltransferase (decarboxylating) | 4-methyl-hexanoyl-ACP + H+ + Malonyl-[acyl-carrier protein] -> 6-methyl-3-oxo-octanoyl-ACP + acyl carrier protein + CO2 | cytosol | 2.3.1.41 | HM26_RS13040 and HM26_RS13020 | -
6-methyl-3-oxo-octanoyl-ACPNADP+ oxidoreductase | 6-methyl-3-oxo-octanoyl-ACP + H+ + NADPH <-> 6-methyl-3-hydroxy-octanoyl-ACP + NADP+ | cytosol | 1.1.1.100 | HM26_RS13030 or HM26_RS00945 | -
6-methyl-3-hydroxy-octanoyl-ACP hydro-lyase | 6-methyl-3-hydroxy-octanoyl-ACP -> 6-methyl-trans-oct-2-enoyl-ACP + H2O | cytosol | 4.2.1.59 | - | -
6-methyl-trans-oct-2-enoyl-ACPNAD+ oxidoreductase (A-specific) | 6-methyl-trans-oct-2-enoyl-ACP + H+ + NADH -> 6-methyl-octanoyl-ACP + NAD+ | cytosol | 1.3.1.9 | HM26_RS12780 | -
6-methyl-octanoyl-ACPmalonyl-[acyl-carrier-protein] C-acyltransferase (decarboxylating) | 6-methyl-octanoyl-ACP + H+ + Malonyl-[acyl-carrier protein] -> 8-methyl-3-oxo-decanoyl-ACP + acyl carrier protein + CO2 | cytosol | 2.3.1.41 | HM26_RS13040 and HM26_RS13020 | -
8-methyl-3-oxo-decanoyl-ACPNADP+ oxidoreductase | 8-methyl-3-oxo-decanoyl-ACP + H+ + NADPH <-> 8-methyl-3-hydroxy-decanoyl-ACP + NADP+ | cytosol | 1.1.1.100 | HM26_RS00945 or HM26_RS13030 | -
8-methyl-3-hydroxy-decanoyl-ACP hydro-lyase | 8-methyl-3-hydroxy-decanoyl-ACP -> 8-methyl-trans-dec-2-enoyl-ACP + H2O | cytosol | 4.2.1.59 | - | -
8-methyl-trans-dec-2-enoyl-ACPNAD+ oxidoreductase (A-specific) | 8-methyl-trans-dec-2-enoyl-ACP + H+ + NADH -> 8-methyl-decanoyl-ACP + NAD+ | cytosol | 1.3.1.9 | HM26_RS12780 | -
8-methyl-decanoyl-ACPmalonyl-[acyl-carrier-protein] C-acyltransferase (decarboxylating) | 8-methyl-decanoyl-ACP + H+ + Malonyl-[acyl-carrier protein] -> 10-methyl-3-oxo-dodecanoyl-ACP + acyl carrier protein + CO2 | cytosol | 2.3.1.41 | HM26_RS13020 and HM26_RS13040 | -
10-methyl-3-oxo-dodecanoyl-ACPNADP+ oxidoreductase | 10-methyl-3-oxo-dodecanoyl-ACP + H+ + NADPH <-> 10-methyl-3-hydroxy-dodecanoyl-ACP + NADP+ | cytosol | 1.1.1.100 | HM26_RS00945 or HM26_RS13030 | -
10-methyl-3-hydroxy-dodecanoyl-ACP hydro-lyase | 10-methyl-3-hydroxy-dodecanoyl-ACP -> 10-methyl-trans-dodec-2-enoyl-ACP + H2O | cytosol | 4.2.1.59 | - | -
10-methyl-trans-dodec-2-enoyl-ACPNAD+ oxidoreductase (A-specific) | 10-methyl-trans-dodec-2-enoyl-ACP + H+ + NADH -> 10-methyl-dodecanoyl-ACP + NAD+ | cytosol | 1.3.1.9 | HM26_RS12780 | -
4-methyl-pentanoyl-ACPmalonyl-[acyl-carrier-protein] C-acyltransferase (decarboxylating) | 4-methyl-pentanoyl-ACP + H+ + Malonyl-[acyl-carrier protein] -> 6-methyl-3-oxo-heptanoyl-ACP + acyl carrier protein + CO2 | cytosol | 2.3.1.41 | HM26_RS13040 and HM26_RS13020 | -
6-methyl-3-oxo-heptanoyl-ACPNADP+ oxidoreductase | 6-methyl-3-oxo-heptanoyl-ACP + H+ + NADPH <-> 6-methyl-3-hydroxy-heptanoyl-ACP + NADP+ | cytosol | 1.1.1.100 | HM26_RS13030 or HM26_RS00945 | -
3-oxoacyl-[acyl-carrier-protein] synthase (n-C6:0) | Butyryl-ACP (n-C4:0ACP) + H+ + Malonyl-[acyl-carrier protein] -> 3-Oxohexanoyl-[acyl-carrier protein] + acyl carrier protein + CO2 | cytosol | 2.3.1.41 | (HM26_RS13020 and HM26_RS13040) or HM26_RS06505 | -
3-oxoacyl-[acyl-carrier-protein] reductase (n-C6:0) | 3-Oxohexanoyl-[acyl-carrier protein] + H+ + NADPH <-> (R)-3-Hydroxyhexanoyl-[acyl-carrier protein] + NADP+ | cytosol | 1.1.1.100 | HM26_RS00945 or HM26_RS13030 | -
3-hydroxyacyl-[acyl-carrier-protein] dehydratase (n-C6:0) | (R)-3-Hydroxyhexanoyl-[acyl-carrier protein] -> H2O + trans-Hex-2-enoyl-[acyl-carrier protein] | cytosol | 4.2.1.59 | - | -
enoyl-[acyl-carrier-protein] reductase (NADH) (n-C6:0) | H+ + NADH + trans-Hex-2-enoyl-[acyl-carrier protein] -> Hexanoyl-ACP (n-C6:0ACP) + NAD+ | cytosol | 1.3.1.9 | HM26_RS12780 | -
3-oxoacyl-[acyl-carrier-protein] synthase (n-C8:0) | H+ + Hexanoyl-ACP (n-C6:0ACP) + Malonyl-[acyl-carrier protein] -> 3-Oxooctanoyl-[acyl-carrier protein] + acyl carrier protein + CO2 | cytosol | 2.3.1.41 | (HM26_RS13040 and HM26_RS13020) or HM26_RS06505 | -
3-oxoacyl-[acyl-carrier-protein] reductase (n-C8:0) | 3-Oxooctanoyl-[acyl-carrier protein] + H+ + NADPH <-> (R)-3-Hydroxyoctanoyl-[acyl-carrier protein] + NADP+ | cytosol | 1.1.1.100 | HM26_RS00945 or HM26_RS13030 | -
3-hydroxyacyl-[acyl-carrier-protein] dehydratase (n-C8:0) | (R)-3-Hydroxyoctanoyl-[acyl-carrier protein] -> H2O + trans-Oct-2-enoyl-[acyl-carrier protein] | cytosol | 4.2.1.59 | - | -
enoyl-[acyl-carrier-protein] reductase (NADH) (n-C8:0) | H+ + NADH + trans-Oct-2-enoyl-[acyl-carrier protein] -> NAD+ + Octanoyl-ACP (n-C8:0ACP) | cytosol | 1.3.1.9 | HM26_RS12780 | -
6-methyl-heptanoyl-ACPmalonyl-[acyl-carrier-protein] C-acyltransferase (decarboxylating) | 6-methyl-heptanoyl-ACP + H+ + Malonyl-[acyl-carrier protein] -> 8-methyl-3-oxo-nonanoyl-ACP + acyl carrier protein + CO2 | cytosol | 2.3.1.41 | HM26_RS13020 and HM26_RS13040 | -
8-methyl-3-oxo-nonanoyl-ACPNADP+ oxidoreductase | 8-methyl-3-oxo-nonanoyl-ACP + H+ + NADPH <-> 8-methyl-3-hydroxy-nonanoyl-ACP + NADP+ | cytosol | 1.1.1.100 | HM26_RS00945 or HM26_RS13030 | -
8-methyl-nonanoyl-ACPmalonyl-[acyl-carrier-protein] C-acyltransferase (decarboxylating) | 8-methyl-nonanoyl-ACP + H+ + Malonyl-[acyl-carrier protein] -> 10-methyl-3-oxo-undecanoyl-ACP + acyl carrier protein + CO2 | cytosol | 2.3.1.41 | HM26_RS13040 and HM26_RS13020 | -
10-methyl-3-oxo-undecanoyl-ACPNADP+ oxidoreductase | 10-methyl-3-oxo-undecanoyl-ACP + H+ + NADPH <-> 10-methyl-3-hydroxy-undecanoyl-ACP + NADP+ | cytosol | 1.1.1.100 | HM26_RS00945 or HM26_RS13030 | -
beta-ketoacyl-ACP synthase | Acetyl-ACP + H+ + Malonyl-[acyl-carrier protein] -> acyl carrier protein + Acetoacetyl-ACP + CO2 | cytosol | 2.3.1.41 | (HM26_RS13020 and HM26_RS13040) or HM26_RS06505 | -
3-oxoacyl-[acyl-carrier-protein] reductase (n-C4:0) | Acetoacetyl-ACP + H+ + NADPH <-> (3R)-3-Hydroxyacyl-[acyl-carrier protein] + NADP+ | cytosol | 1.1.1.100 | HM26_RS13030 or HM26_RS00945 | -
3-hydroxyacyl-[acyl-carrier-protein] dehydratase (n-C4:0) | (3R)-3-Hydroxyacyl-[acyl-carrier protein] -> But-2-enoyl-[acyl-carrier protein] + H2O | cytosol | 4.2.1.59 | - | -
enoyl-[acyl-carrier-protein] reductase (NADH) (n-C4:0) | But-2-enoyl-[acyl-carrier protein] + H+ + NADH -> Butyryl-ACP (n-C4:0ACP) + NAD+ | cytosol | 1.3.1.9 | HM26_RS12780 | -
12-methyl-trans-tridec-2-enoyl-ACPNAD+ oxidoreductase (A-specific) | 12-methyl-trans-tridec-2-enoyl-ACP + H+ + NADH -> 12-methyl-tridecanoyl-ACP + NAD+ | cytosol | 1.3.1.9 | HM26_RS12780 | -
14-methyl-trans-pentadec-2-enoyl-ACPNAD+ oxidoreductase (A-specific) | 14-methyl-trans-pentadec-2-enoyl-ACP + H+ + NADH -> 14-methyl-pentadecanoyl-ACP + NAD+ | cytosol | 1.3.1.9 | HM26_RS12780 | -
4-methyl-trans-pent-2-enoyl-ACPNAD+ oxidoreductase (A-specific) | 4-methyl-trans-pent-2-enoyl-ACP + H+ + NADH -> 4-methyl-pentanoyl-ACP + NAD+ | cytosol | 1.3.1.9 | HM26_RS12780 | -
6-methyl-trans-hept-2-enoyl-ACPNAD+ oxidoreductase (A-specific) | 6-methyl-trans-hept-2-enoyl-ACP + H+ + NADH -> 6-methyl-heptanoyl-ACP + NAD+ | cytosol | 1.3.1.9 | HM26_RS12780 | -
8-methyl-trans-non-2-enoyl-ACPNAD+ oxidoreductase (A-specific) | 8-methyl-trans-non-2-enoyl-ACP + H+ + NADH -> 8-methyl-nonanoyl-ACP + NAD+ | cytosol | 1.3.1.9 | HM26_RS12780 | -
3-hydroxyacyl-CoA dehydratase (3-hydroxyisobutyryl-CoA) | 2-Methylprop-2-enoyl-CoA + H2O -> (S)-3-Hydroxyisobutyryl-CoA | cytosol | 4.2.1.17 | HM26_RS06590 or HM26_RS14000 | -
2-Methylprop-2-enoyl-CoA (2-Methylbut-2-enoyl-CoA) | 2-methylcrotonoyl-CoA(4-) + H2O <-> (2S,3S)-3-hydroxy-2-methylbutanoyl-CoA(4-) | cytosol | 4.2.1.17 | HM26_RS06590 or HM26_RS14000 | -
3-hydroxyacyl-CoA dehydrogenase (2-Methylacetoacetyl-CoA) | (2S,3S)-3-hydroxy-2-methylbutanoyl-CoA(4-) + NAD+ <-> 2-methylacetoacetyl-CoA(4-) + H+ + NADH | cytosol | 1.1.1.35 | ((HM26_RS14000 or HM26_RS06590) and unknown gene) or (HM26_RS14000 or HM26_RS06590) | -
Fatty-Acid- Coenzyme A Ligase (Tetradecanoate) | ATP + CoA + tetradecanoate (n-C14:0) -> AMP + Diphosphate + Tetradecanoyl-CoA (n-C14:0CoA) | cytosol | 6.2.1.3 | HM26_RS04445 or WP_032160273.1 | -
C160 Fatty Acid Activation | ATP + CoA + Hexadecanoate (n-C16:0) -> AMP + Palmitoyl-CoA (n-C16:0CoA) + Diphosphate | cytosol | 6.2.1.3 | HM26_RS04445 or WP_032160273.1 | -
Fatty-Acid- Coenzyme A Ligase (Hexadecenoate) | ATP + CoA + Hexadecenoate (n-C16:1) <-> AMP + Hexadecenoyl-CoA (n-C16:1CoA) + Diphosphate | cytosol | - | HM26_RS04445 or WP_032160273.1 | -
C180 Fatty Acid Activation | ATP + CoA + octadecanoate (n-C18:0) -> AMP + Diphosphate + Stearoyl-CoA (n-C18:0CoA) | cytosol | 6.2.1.3 | HM26_RS04445 or WP_032160273.1 | -
C181 Fatty Acid Activation | ATP + CoA + octadecenoate (n-C18:1) -> AMP + Octadecenoyl-CoA (n-C18:1CoA) + Diphosphate | cytosol | 6.2.1.3 | WP_032160273.1 or HM26_RS04445 | -
fatty-acid--CoA ligase (ANTEISO15) | ATP + CoA + Fatty acid (Anteiso-C15:0) <-> fa4coa,Anteiso-C15:0 CoA Anteisopentadecanoyl-CoA + AMP + Diphosphate | cytosol | 6.2.1.3 | WP_032160273.1 or HM26_RS04445 | -
fatty-acid--CoA ligase (ANTEISO17) | ATP + CoA + Fatty acid (Anteiso-C17:0) <-> fa12coa,Anteiso-C17:0 CoA Anteisoheptadecanoyl-CoA + AMP + Diphosphate | cytosol | 6.2.1.3 | HM26_RS04445 or WP_032160273.1 | -
fatty-acid--CoA ligase (ISO14) | ATP + CoA + Fatty acid (Iso-C14:0) <-> AMP + fa1coa,Iso-C14:0 CoA Isotetradecanoyl-CoA + Diphosphate | cytosol | 6.2.1.3 | HM26_RS04445 or WP_032160273.1 | -
fatty-acid--CoA ligase (ISO15) | ATP + CoA + Fatty acid (Iso-C15:0) <-> AMP + fa3coa,Iso-C15:0 CoA Isopentadecanoyl-CoA + Diphosphate | cytosol | 6.2.1.3 | HM26_RS04445 or WP_032160273.1 | -
fatty-acid--CoA ligase (ISO16) | ATP + CoA + Fatty acid (iso-C16:0) <-> AMP + fa6coa,Iso-C16:0 CoA Isohexadecanoyl-CoA + Diphosphate | cytosol | 6.2.1.3 | WP_032160273.1 or HM26_RS04445 | -
fatty-acid--CoA ligase (ISO17) | ATP + CoA + Fatty acid (Iso-C17:0) <-> AMP + fa11coa, Iso-C17:0 CoA Isoheptadecanoyl-CoA + Diphosphate | cytosol | 6.2.1.3 | WP_032160273.1 or HM26_RS04445 | -
3-hydroxyacyl-CoA dehydrogenase (acetoacetyl-CoA) | Acetoacetyl-CoA + H+ + NADH <-> (S)-3-hydroxybutanoyl-CoA(4-) + NAD+ | cytosol | 1.1.1.35 | ((HM26_RS14000 or HM26_RS06590) and unknown gene) or (HM26_RS06590 or HM26_RS14000) | -
3-hydroxyacyl-CoA dehydratase (3-hydroxybutanoyl-CoA) | (S)-3-hydroxybutanoyl-CoA(4-) <-> crotonoyl-CoA(4-) + H2O | cytosol | 4.2.1.17 | HM26_RS14000 or HM26_RS06590 | -
3-hydroxyacyl-CoA dehydrogenase (3-oxohexanoyl-CoA) | 3-Oxohexanoyl-CoA + H+ + NADH <-> (S)-3-Hydroxyhexanoyl-CoA + NAD+ | cytosol | 1.1.1.35 | ((HM26_RS14000 or HM26_RS06590) and unknown gene) or (HM26_RS06590 or HM26_RS14000) | -
3-hydroxyacyl-CoA dehydrogenase (3-oxooctanoyl-CoA) | 3-Oxooctanoyl-CoA + H+ + NADH <-> (S)-3-Hydroxyoctanoyl-CoA + NAD+ | cytosol | 1.1.1.35 | ((HM26_RS14000 or HM26_RS06590) and unknown gene) or (HM26_RS06590 or HM26_RS14000) | -
3-hydroxyacyl-CoA dehydratase (3-hydroxyoctanoyl-CoA) | (S)-3-Hydroxyoctanoyl-CoA <-> H2O + trans-Oct-2-enoyl-CoA | cytosol | 4.2.1.17 | HM26_RS06590 or HM26_RS14000 | -
3-hydroxyacyl-CoA dehydrogenase (3-oxodecanoyl-CoA) | 3-Oxodecanoyl-CoA + H+ + NADH <-> (S)-3-Hydroxydecanoyl-CoA + NAD+ | cytosol | 1.1.1.35 | ((HM26_RS14000 or HM26_RS06590) and unknown gene) or (HM26_RS06590 or HM26_RS14000) | -
3-hydroxyacyl-CoA dehydratase (3-hydroxydecanoyl-CoA) | (S)-3-Hydroxydecanoyl-CoA <-> trans-Dec-2-enoyl-CoA + H2O | cytosol | 4.2.1.17 | HM26_RS06590 or HM26_RS14000 | -
3-hydroxyacyl-CoA dehydrogenase (3-oxododecanoyl-CoA) | 3-Oxododecanoyl-CoA + H+ + NADH <-> (S)-3-Hydroxydodecanoyl-CoA + NAD+ | cytosol | 1.1.1.35 | (unknown gene and (HM26_RS14000 or HM26_RS06590)) or (HM26_RS14000 or HM26_RS06590) | -
3-hydroxyacyl-CoA dehydratase (3-hydroxydodecanoyl-CoA) | (S)-3-Hydroxydodecanoyl-CoA <-> trans-Dodec-2-enoyl-CoA + H2O | cytosol | 4.2.1.17 | HM26_RS14000 or HM26_RS06590 | -
3-hydroxyacyl-CoA dehydrogenase (3-oxotetradecanoyl-CoA) | 3-Oxotetradecanoyl-CoA + H+ + NADH <-> (S)-3-Hydroxytetradecanoyl-CoA + NAD+ | cytosol | 1.1.1.35 | ((HM26_RS14000 or HM26_RS06590) and unknown gene) or (HM26_RS14000 or HM26_RS06590) | -
3-hydroxyacyl-CoA dehydratase (3-hydroxytetradecanoyl-CoA) | (S)-3-Hydroxytetradecanoyl-CoA <-> H2O + trans-Tetradec-2-enoyl-CoA | cytosol | 4.2.1.17 | HM26_RS14000 or HM26_RS06590 | -
3-hydroxyacyl-CoA dehydrogenase (3-oxohexadecanoyl-CoA) | 3-oxopalmitoyl-CoA(4-) + H+ + NADH <-> (S)-3-Hydroxyhexadecanoyl-CoA + NAD+ | cytosol | 1.1.1.35 | (unknown gene and (HM26_RS06590 or HM26_RS14000)) or (HM26_RS06590 or HM26_RS14000) | -
3-hydroxyacyl-CoA dehydratase (3-hydroxyhexadecanoyl-CoA) | (S)-3-Hydroxyhexadecanoyl-CoA <-> H2O + trans-Hexadec-2-enoyl-CoA | cytosol | 4.2.1.17 | HM26_RS14000 or HM26_RS06590 | -
3-hydroxyadipyl-CoA dehydrogenase (NADH) | (3S)-3-Hydroxyadipyl-CoA + NAD+ -> H+ + NADH + 3-Oxoadipyl-CoA | cytosol | 1.1.1.35 | ((HM26_RS14000 or HM26_RS06590) and unknown gene) or (HM26_RS14000 or HM26_RS06590) | -
Palmitoyl Coenzyme A Hydrolase | docosanoylcoa + H2O <-> CoA + Behenic acid + H+ | cytosol | - | HM26_RS18670 or WP_001550703.1 or HM26_RS05310 | -
Palmitoyl Coenzyme A Hydrolase | H2O + tetracosanoyl-CoA (n-C24:0CoA) <-> CoA + H+ + lignocerate | cytosol | 3.1.2.2 | WP_001550703.1 or HM26_RS18670 or HM26_RS05310 | -
RE3237 | H2O + nervonyl coenzyme A <-> CoA + H+ + nervonate | cytosol | - | WP_001550703.1 or HM26_RS18670 or HM26_RS05310 | -
RE3238 | 11-cis-eicosenoyl-CoA + H2O <-> Eicosenoic acid + CoA + H+ | cytosol | - | HM26_RS05310 or HM26_RS18670 or WP_001550703.1 | -
RE3239 | cis-13-docosenoyl-CoA + H2O <-> CoA + docosenoic acid (C22:1) + H+ | cytosol | - | HM26_RS05310 or WP_001550703.1 or HM26_RS18670 | -